MegaModel for ASV00007 from 2 GCFs (ModelSEED/ProjectNotebooks): Pentose phosphate pathway
Organism: an organism or community that the file does not name
6 reactions and 6 genes.
The model file names no subsystems; reactions are grouped by the subsystem or pathway that their identifiers have in BiGG, VMH, KEGG or MetaCyc, so a group may be only a fragment of its pathway.

1. alpha-D-Glucose 6-phosphate ketol-isomerase (G6PI), EC 5.3.1.9
   D-Glucose 6-phosphate <=> beta-D-glucose 6-phosphate  (cytosol)
   Genes: Akkermansia_muciniphila_YL44__.RAST.CDS.1293

2. Ribulose 5-Phosphate 3-Epimerase (RPE), EC 5.1.3.1
   D-ribulose 5-phosphate(2-) <=> D-xylulose 5-phosphate(2-)  (cytosol)
   Genes: Akkermansia_muciniphila_YL44__.RAST.CDS.870

3. Transketolase (TKT1), EC 2.2.1.1
   alpha-D-Ribose 5-phosphate + D-xylulose 5-phosphate(2-) <=> Glyceraldehyde 3-phosphate + Sedoheptulose 7-phosphate  (cytosol)
   Genes: Akkermansia_muciniphila_YL44__.RAST.CDS.2203

4. Transketolase (TKT2), EC 2.2.1.1
   D-Erythrose 4-phosphate + D-xylulose 5-phosphate(2-) <=> D-Fructose 6-phosphate + Glyceraldehyde 3-phosphate  (cytosol)
   Genes: Akkermansia_muciniphila_YL44__.RAST.CDS.2203

5. ATPSedoheptulose 7-phosphate 1-phosphotransferase (PFK_3), EC 2.7.1.11
   Sedoheptulose 7-phosphate + ATP => ADP + proton + Sedoheptulose 1,7-bisphosphate  (cytosol)
   Genes: Akkermansia_muciniphila_YL44__.RAST.CDS.673 or Akkermansia_muciniphila_YL44__.RAST.CDS.1836

6. Sedoheptulose 1,7-bisphosphate D-glyceraldehyde-3-phosphate-lyase (FBA3), EC 4.1.2.13
   Sedoheptulose 1,7-bisphosphate <=> Dihydroxyacetone phosphate + D-Erythrose 4-phosphate  (cytosol)
   Genes: Akkermansia_muciniphila_YL44__.RAST.CDS.2435